Cardiolipin Biosynthesis CL(8:0/12:0/a-15:0/18:0) (SMP0668257)

Organism: Rattus norvegicus
Category: Metabolite Pathway / Metabolic
Propagated by homology from SMP0227259

Description
Cardiolipin (CL) is an important component of the inner mitochondrial membrane where it constitutes about 20% of the total lipid composition. It is essential for the optimal function of numerous enzymes that are involved in mitochondrial energy metabolism (Wikipedia). Cardiolipin biosynthesis occurs mainly in the mitochondria, but there also exists an alternative synthesis route for CDP-diacylglycerol that takes place in the endoplasmic reticulum. This second route may supplement this pathway. All membrane-localized enzymes are coloured dark green in the image. First, dihydroxyacetone phosphate (or glycerone phosphate) from glycolysis is used by the cytosolic enzyme glycerol-3-phosphate dehydrogenase [NAD(+)] to synthesize sn-glycerol 3-phosphate. Second, the mitochondrial outer membrane enzyme glycerol-3-phosphate acyltransferase esterifies an acyl-group to the sn-1 position of sn-glycerol 3-phosphate to form 1-acyl-sn-glycerol 3-phosphate (lysophosphatidic acid or LPA). Third, the enzyme 1-acyl-sn-glycerol-3-phosphate acyltransferase converts LPA into phosphatidic acid (PA or 1,2-diacyl-sn-glycerol 3-phosphate) by esterifying an acyl-group to the sn-2 position of the glycerol backbone. PA is then transferred to the inner mitochondrial membrane to continue cardiolipin synthesis. Fourth, magnesium-dependent phosphatidate cytidylyltransferase catalyzes the conversion of PA into CDP-diacylglycerol. Fifth, CDP-diacylglycerol--glycerol-3-phosphate 3-phosphatidyltransferase synthesizes phosphatidylglycerophosphate (PGP). Sixth, phosphatidylglycerophosphatase and protein-tyrosine phosphatase dephosphorylates PGP to form phosphatidylglycerol (PG). Last, cardiolipin synthase catalyzes the synthesis of cardiolipin by transferring a phosphatidyl group from a second CDP-diacylglycerol to PG. It requires a divalent metal cation cofactor.

References
PMID 15057822, PMID 22673903, PMID 15489334, PMID 15632090